# Cardiolipin Biosynthesis CL(i-12:0/i-20:0/i-21:0/i-15:0) (SMP0053926, PW054834)

Organism: Homo sapiens
Category: Disease

## Summary
Cardiolipin (CL) is an important component of the inner mitochondrial membrane where it constitutes about 20% of the total lipid composition. It is essential for the optimal function of numerous enzymes that are involved in mitochondrial energy metabolism. (Wikipedia) Cardiolipin biosynthesis occurs mainly in the mitochondria, but there also exists an alternative synthesis route for CDP-diacylglycerol that takes place in the endoplasmic reticulum. This second route may supplement this pathway. All membrane-localized enzymes are coloured dark green in the image. First, dihydroxyacetone phosphate (or glycerone phosphate) from glycolysis is used by the cytosolic enzyme glycerol-3-phosphate dehydrogenase [NAD(+)] to synthesize sn-glycerol 3-phosphate. Second, the mitochondrial outer membrane enzyme glycerol-3-phosphate acyltransferase esterifies an acyl-group to the sn-1 position of sn-glycerol 3-phosphate to form 1-acyl-sn-glycerol 3-phosphate (lysophosphatidic acid or LPA). Third, the enzyme 1-acyl-sn-glycerol-3-phosphate acyltransferase converts LPA into phosphatidic acid (PA or 1,2-diacyl-sn-glycerol 3-phosphate) by esterifying an acyl-group to the sn-2 position of the glycerol backbone. PA is then transferred to the inner mitochondrial membrane to continue cardiolipin synthesis. Fourth, magnesium-dependent phosphatidate cytidylyltransferase catalyzes the conversion of PA into CDP-diacylglycerol. Fifth, CDP-diacylglycerol--glycerol-3-phosphate 3-phosphatidyltransferase synthesizes phosphatidylglycerophosphate (PGP). Sixth, phosphatidylglycerophosphatase and protein-tyrosine phosphatase dephosphorylates PGP to form phosphatidylglycerol (PG). Last, cardiolipin synthase catalyzes the synthesis of cardiolipin by transferring a phosphatidyl group from a second CDP-diacylglycerol to PG. It requires a divalent metal cation cofactor. Newly synthesized cardiolipins undergo remodeling, a process carried out by the enzyme tafazzin. A mutated tafazzin gene disrupts this post-synthetic remodeling and causes Barth syndrome (BTHS), an X-linked human disease (PMID: 16973164). BTHS patients seem to lack acyl specificity and consequently, many potential cardiolipin species can exist (PMID: 16226238).

## Reactions and transport
1. NADH + Dihydroxyacetone phosphate + Hydrogen Ion => NAD + Glycerol 3-phosphate; enzyme: Glycerol-3-phosphate dehydrogenase [NAD(+)], cytoplasmic (GPD1)
2. Isododecanoyl-CoA + Glycerol 3-phosphate => Coenzyme A + LPA(i-12:0/0:0); enzyme: Glycerol-3-phosphate acyltransferase 1, mitochondrial (GPAM)
3. LPA(i-12:0/0:0) + Isoeicosanoyl-CoA => Coenzyme A + PA(i-12:0/i-20:0); enzyme: 1-acyl-sn-glycerol-3-phosphate acyltransferase epsilon (AGPAT5)
4. Cytidine triphosphate + PA(i-12:0/i-20:0) => CDP-DG(i-12:0/i-20:0) + Pyrophosphate; enzyme: Phosphatidate cytidylyltransferase 2 (CDS2); EC 2.7.7.41
5. CDP-DG(i-12:0/i-20:0) + Glycerol 3-phosphate => Cytidine monophosphate + PGP(i-12:0/i-20:0); enzyme: CDP-diacylglycerol--glycerol-3-phosphate 3-phosphatidyltransferase, mitochondrial (PGS1); EC 2.7.8.5
6. Water + PGP(i-12:0/i-20:0) => Phosphate + PG(i-12:0/i-20:0); enzyme: Phosphatidylglycerophosphatase and protein-tyrosine phosphatase 1 (PTPMT1)
7. CDP-DG(i-21:0/i-15:0) + PG(i-12:0/i-20:0) => Cytidine monophosphate + CL(i-12:0/i-20:0/i-21:0/i-15:0); enzyme: Cardiolipin synthase (CRLS1)

## Linked pathways
Glycolysis via Dihydroxyacetone phosphate

## Proteins
Phosphatidate cytidylyltransferase 2 (CDS2, O95674); Cardiolipin synthase (CRLS1, Q9UJA2); CDP-diacylglycerol--glycerol-3-phosphate 3-phosphatidyltransferase, mitochondrial (PGS1, Q32NB8); Glycerol-3-phosphate acyltransferase 1, mitochondrial (GPAM, Q9HCL2); Glycerol-3-phosphate dehydrogenase [NAD(+)], cytoplasmic (GPD1, P21695); Phosphatidylglycerophosphatase and protein-tyrosine phosphatase 1 (PTPMT1, Q8WUK0); 1-acyl-sn-glycerol-3-phosphate acyltransferase epsilon (AGPAT5, Q9NUQ2)

## Metabolites
CDP-DG(i-12:0/i-20:0); CDP-DG(i-21:0/i-15:0); CL(i-12:0/i-20:0/i-21:0/i-15:0); Coenzyme A; Cytidine monophosphate; Cytidine triphosphate; Dihydroxyacetone phosphate; Glycerol 3-phosphate; Hydrogen Ion; Isododecanoyl-CoA; Isoeicosanoyl-CoA; LPA(i-12:0/0:0); NAD; NADH; PA(i-12:0/i-20:0); PG(i-12:0/i-20:0); PGP(i-12:0/i-20:0); Phosphate; Pyrophosphate; Water

## References
PMID 16678169, PMID 21173190, PMID 22409430, PMID 18238778, PMID 16460752, PMID 24549054, PMID 7772607, PMID 14702039, PMID 17974005